# Cardiolipin Biosynthesis CL(i-16:0/a-17:0/i-20:0/a-21:0) (PW436344)

Organism: Mus musculus
Category: Metabolic
Propagated by homology from PW375131

## Summary
Cardiolipin (CL) is an important component of the inner mitochondrial membrane where it constitutes about 20% of the total lipid composition. It is essential for the optimal function of numerous enzymes that are involved in mitochondrial energy metabolism (Wikipedia). Cardiolipin biosynthesis occurs mainly in the mitochondria, but there also exists an alternative synthesis route for CDP-diacylglycerol that takes place in the endoplasmic reticulum. This second route may supplement this pathway. All membrane-localized enzymes are coloured dark green in the image. First, dihydroxyacetone phosphate (or glycerone phosphate) from glycolysis is used by the cytosolic enzyme glycerol-3-phosphate dehydrogenase [NAD(+)] to synthesize sn-glycerol 3-phosphate. Second, the mitochondrial outer membrane enzyme glycerol-3-phosphate acyltransferase esterifies an acyl-group to the sn-1 position of sn-glycerol 3-phosphate to form 1-acyl-sn-glycerol 3-phosphate (lysophosphatidic acid or LPA). Third, the enzyme 1-acyl-sn-glycerol-3-phosphate acyltransferase converts LPA into phosphatidic acid (PA or 1,2-diacyl-sn-glycerol 3-phosphate) by esterifying an acyl-group to the sn-2 position of the glycerol backbone. PA is then transferred to the inner mitochondrial membrane to continue cardiolipin synthesis. Fourth, magnesium-dependent phosphatidate cytidylyltransferase catalyzes the conversion of PA into CDP-diacylglycerol. Fifth, CDP-diacylglycerol--glycerol-3-phosphate 3-phosphatidyltransferase synthesizes phosphatidylglycerophosphate (PGP). Sixth, phosphatidylglycerophosphatase and protein-tyrosine phosphatase dephosphorylates PGP to form phosphatidylglycerol (PG). Last, cardiolipin synthase catalyzes the synthesis of cardiolipin by transferring a phosphatidyl group from a second CDP-diacylglycerol to PG. It requires a divalent metal cation cofactor.

## Reactions among these elements
1. Dihydroxyacetone phosphate + NADH => Glycerol 3-phosphate + NAD; catalyst: Glycerol-3-phosphate dehydrogenase [NAD(+)], cytoplasmic (Gpd1)

## Proteins
Glycerol-3-phosphate dehydrogenase [NAD(+)], cytoplasmic (Gpd1, P13707); Glycerol-3-phosphate dehydrogenase [NAD(+)], cytoplasmic (Gpd1, Q5DTS5); 1-Acyl-sn-glycerol-3-phosphate acyltransferase epsilon (Agpat5, Q9D1E8); 1-acyl-sn-glycerol-3-phosphate acyltransferase epsilon (Agpat5, Q8CGN6); Phosphatidate cytidylyltransferase 2 (Cds2, Q99L43); Phosphatidate cytidylyltransferase 2 (Cds2, Q6NSU1); CDP-diacylglycerol--glycerol-3-phosphate 3-phosphatidyltransferase, mitochondrial (Pgs1, Q8BHF7); CDP-diacylglycerol--glycerol-3-phosphate 3-phosphatidyltransferase, mitochondrial (Pgs1, Q8R4R7); Phosphatidylglycerophosphatase and protein-tyrosine phosphatase 1 (Ptpmt1, Q66GT5); Phosphatidylglycerophosphatase and protein-tyrosine phosphatase 1 (Ptpmt1, Q9D622); Glycerol-3-phosphate acyltransferase; Cardiolipin synthase

## Genes in the diagram
Gpam, Crls1

## Metabolites
Anteisoheptadecanoyl-CoA; CDP-DG(i-16:0/a-17:0); CDP-DG(i-20:0/a-21:0); Coenzyme A; Cytidine monophosphate; Cytidine triphosphate; Dihydroxyacetone phosphate; Glycerol 3-phosphate; Hydrogen Ion; Isohexadecanoyl-CoA; NAD; NADH; PG(16:0/16:0); Phosphate; Pyrophosphate; Water